Heme synthesis in Clostridium difficile NAP07
Subsystem of AGORA 1.03 Clostridium difficile NAP07, a genome-scale metabolic model of Clostridium difficile NAP07. It holds 5 reactions and 4 genes.

- Coproporphyrinogen III + 2 H+ + O2 -> 2 CO2 + 2 H2O + Protoporphyrinogen IX in the cytosol. Coproporphyrinogen Oxidase (O2 Required) (EC 1.3.3.3), encoded by 525258.3.peg.1575.
- L-Glutamate 1-semialdehyde <-> 5-Amino-4-oxopentanoate in the cytosol. glutamate-1-semialdehyde aminotransferase (EC 5.4.3.8), no gene assigned.
- 2 5-Amino-4-oxopentanoate -> 2 H2O + H+ + Porphobilinogen in the cytosol. Porphobilinogen Synthase (EC 4.2.1.24), encoded by 525258.3.peg.477.
- H2O + 4 Porphobilinogen -> Hydroxymethylbilane + 4 Ammonium in the cytosol. Hydroxymethylbilane Synthase (EC 2.5.1.61, 4.3.1.8), encoded by 525258.3.peg.479.
- Hydroxymethylbilane -> H2O + Uroporphyrinogen III in the cytosol. Uroporphyrinogen-Iii Synthase (EC 4.2.1.75), encoded by 525258.3.peg.478.

Genes: 525258.3.peg.1575, 525258.3.peg.479, 525258.3.peg.477, 525258.3.peg.478